One subsystem of Achromobacter xylosoxidans GCA_001299235.1 (cristalzucsd/Achromobacter_xylosoxidans), a genome-scale metabolic model of Achromobacter xylosoxidans: 35 reactions and 32 genes.
The model file names no subsystems; reactions are grouped by the subsystem or pathway that their identifiers have in BiGG, VMH, KEGG or MetaCyc, so a group may be only a fragment of its pathway.

- N2-Acetyl-L-ornithine + H2O -> Acetate + Ornithine in the cytoplasm. Acetylornithine deacetylase (EC 3.5.1.16, 3.5.1.14), encoded by G_CUJ09078__46__1 [CUJ09078.1] or G_CUJ71327__46__1 [CUJ71327.1].
- Carbamoyl phosphate + Ornithine <-> L-Citrulline + H+ + Phosphate in the cytoplasm. Ornithine carbamoyltransferase (EC 2.1.3.3), encoded by G_CUJ37921__46__1 [CUJ37921.1].
- L-Citrulline + L-Aspartate + ATP -> H+ + N(omega)-(L-Arginino)succinate + Diphosphate + AMP in the cytoplasm. Argininosuccinate synthase (EC 6.3.4.5), encoded by G_CUJ37764__46__1 [CUJ37764.1].
- N(omega)-(L-Arginino)succinate <-> L-Arginine + Fumarate in the cytoplasm. Argininosuccinate lyase (EC 4.3.2.1), encoded by G_CUJ58037__46__1 [CUJ58037.1] or G_CUJ45281__46__1 [CUJ45281.1].
- H+ + L-Arginine -> Agmatine + CO2 in the cytoplasm. Arginine decarboxylase (EC 4.1.1.19), encoded by G_CUI82617__46__1 [CUI82617.1].
- H2O + Agmatine -> Urea + Putrescine in the cytoplasm. Agmatinase (EC 3.5.3.11), encoded by G_CUJ05260__46__1 [CUJ05260.1].
- 2-Oxoglutarate + Putrescine -> 4-Aminobutanal + L-Glutamate in the cytoplasm. Putrescine Transaminase (EC 2.6.1.29, 2.6.1.82), encoded by G_CUJ37944__46__1 [CUJ37944.1].
- 4-Aminobutanal + Nicotinamide adenine dinucleotide + H2O -> 2 H+ + 4-Aminobutanoate + Nicotinamide adenine dinucleotide - reduced in the cytoplasm. Aminobutyraldehyde dehydrogenase (EC 1.2.1.19, 1.2.1.3, 1.2.1.-), encoded by G_CUJ68035__46__1 [CUJ68035.1].
- 2-Oxoglutarate + 4-Aminobutanoate -> L-Glutamate + Succinic semialdehyde in the cytoplasm. 4-aminobutyrate transaminase (EC 2.6.1.19), encoded by G_CUI27562__46__1 [CUI27562.1].
- 2-Oxoglutarate + N2-Acetyl-L-ornithine <-> N-Acetyl-L-glutamate 5-semialdehyde + L-Glutamate in the cytoplasm. Acetylornithine transaminase (EC 2.6.1.11), encoded by G_CUJ09979__46__1 [CUJ09979.1] or G_CUJ37944__46__1 [CUJ37944.1].
- N-Acetyl-L-glutamate 5-semialdehyde + Phosphate + Nicotinamide adenine dinucleotide phosphate <-> H+ + Nicotinamide adenine dinucleotide phosphate - reduced + N-Acetyl-L-glutamyl 5-phosphate in the cytoplasm. N-acetyl-g-glutamyl-phosphate reductase (EC 1.2.1.38), encoded by G_CUJ53338__46__1 [CUJ53338.1] or G_CUI60580__46__1 [CUI60580.1] or G_CUI60580__46__1 [CUI60580.1].
- Acetyl-CoA + L-Glutamate -> H+ + N-Acetyl-L-glutamate + Coenzyme A in the cytoplasm. N-acetylglutamate synthase (EC 2.3.1.1), encoded by G_CUJ38582__46__1 [CUJ38582.1] or G_CUJ38582__46__1 [CUJ38582.1].
- ATP + N-Acetyl-L-glutamate -> ADP + N-Acetyl-L-glutamyl 5-phosphate in the cytoplasm. Acetylglutamate kinase (EC 2.7.2.8), encoded by G_CUJ19026__46__1 [CUJ19026.1].
- ATP + L-Glutamate -> ADP + L-Glutamate 5-phosphate in the cytoplasm. Glutamate 5-kinase (EC 2.7.2.11), encoded by G_CUJ20837__46__1 [CUJ20837.1].
- H+ + Nicotinamide adenine dinucleotide phosphate - reduced + L-Glutamate 5-phosphate -> Phosphate + Nicotinamide adenine dinucleotide phosphate + L-Glutamate 5-semialdehyde in the cytoplasm. Glutamate-5-semialdehyde dehydrogenase (EC 1.2.1.41), encoded by G_CUJ69557__46__1 [CUJ69557.1].
- L-Glutamate 5-semialdehyde -> H+ + 1-Pyrroline-5-carboxylate + H2O in the cytoplasm. L-glutamate 5-semialdehyde dehydratase (spontaneous), spontaneous (no gene).
- Nicotinamide adenine dinucleotide + 1-Pyrroline-5-carboxylate + 2 H2O -> H+ + L-Glutamate + Nicotinamide adenine dinucleotide - reduced in the cytoplasm. 1-pyrroline-5-carboxylate dehydrogenase (EC 1.5.1.12, 1.2.1.88), encoded by G_CUI39692__46__1 [CUI39692.1].
- 2 H+ + 1-Pyrroline-5-carboxylate + Nicotinamide adenine dinucleotide phosphate - reduced -> Nicotinamide adenine dinucleotide phosphate + L-Proline in the cytoplasm. Pyrroline-5-carboxylate reductase (EC 1.5.1.2), encoded by G_CUI67555__46__1 [CUI67555.1] or G_CUJ48428__46__1 [CUJ48428.1].
- Ubiquinone-8 + L-Proline -> H+ + Ubiquinol-8 + 1-Pyrroline-5-carboxylate in the cytoplasm. Proline dehydrogenase (q8), encoded by G_CUI39692__46__1 [CUI39692.1].
- Nicotinamide adenine dinucleotide + H2O + Succinic semialdehyde -> 2 H+ + Succinate + Nicotinamide adenine dinucleotide - reduced in the cytoplasm. Succinate-semialdehyde dehydrogenase (NAD) (EC 1.2.1.16, 1.2.1.24), encoded by G_CUI27543__46__1 [CUI27543.1].
- Nicotinamide adenine dinucleotide phosphate + H2O + Succinic semialdehyde -> 2 H+ + Succinate + Nicotinamide adenine dinucleotide phosphate - reduced in the cytoplasm. Succinate-semialdehyde dehydrogenase (NADP) (EC 1.2.1.79, 1.2.1.16), encoded by G_CUI27543__46__1 [CUI27543.1].
- H+ + Nicotinamide adenine dinucleotide - reduced + Succinic semialdehyde <-> Gamma-hydroxybutyrate + Nicotinamide adenine dinucleotide in the cytoplasm. Gamma-hydroxybutyrate dehydrogenase (NADH) (EC 1.1.1.61), encoded by G_CUI73361__46__1 [CUI73361.1].
- S-Adenosylmethioninamine + Putrescine -> H+ + 5-Methylthioadenosine + Spermidine in the cytoplasm. Spermidine synthase (EC 2.5.1.16), encoded by G_CUJ70165__46__1 [CUJ70165.1].
- Acetyl-CoA + Spermidine -> H+ + N1-Acetylspermidine + Coenzyme A in the cytoplasm. Spermidine acetyltransferase (EC 2.3.1.57), encoded by G_CUJ57785__46__1 [CUJ57785.1].
- Acetyl-CoA + Spermidine -> H+ + N8-Acetylspermidine + Coenzyme A in the cytoplasm. Spermidine acetyltransferase (N8) (EC 2.6.1.29, 2.3.1.57), encoded by G_CUJ57785__46__1 [CUJ57785.1].
- Reduced glutathione + ATP + Spermidine -> H+ + ADP + Phosphate + Glutathionylspermidine in the cytoplasm. Glutathionylspermidine synthetase (EC 6.3.1.8, 6.3.1.9), encoded by G_CUJ72001__46__1 [CUJ72001.1].
- Glutathionylspermidine + H2O -> Reduced glutathione + Spermidine in the cytoplasm. Glutathionylspermidine amidase (EC 3.5.1.-, 3.5.1.78), encoded by G_CUJ72001__46__1 [CUJ72001.1].
- H+ + Ornithine -> Putrescine + CO2 in the cytoplasm. Ornithine Decarboxylase (EC 4.1.1.17), encoded by G_CUI82617__46__1 [CUI82617.1].
- 2-Oxoglutarate + N2-Succinyl-L-ornithine -> N2-Succinyl-L-glutamate 5-semialdehyde + L-Glutamate in the cytoplasm. Succinylornithine transaminase (EC 2.6.1.81), encoded by G_CUJ09979__46__1 [CUJ09979.1].
- N2-Succinyl-L-glutamate 5-semialdehyde + Nicotinamide adenine dinucleotide + H2O -> 2 H+ + N2-Succinyl-L-glutamate + Nicotinamide adenine dinucleotide - reduced in the cytoplasm. Succinylglutamic semialdehyde dehydrogenase (EC 1.2.1.71), encoded by G_CUJ04232__46__1 [CUJ04232.1].
- 2 ATP + L-Glutamine + Bicarbonate + H2O -> 2 H+ + 2 ADP + Phosphate + L-Glutamate + Carbamoyl phosphate in the cytoplasm. Carbamoyl-phosphate synthase (glutamine-hydrolysing) (EC 6.3.5.5), encoded by G_CUI98049__46__1 [CUI98049.1] and G_CUI98018__46__1 [CUI98018.1].
- H+ + L-Arginine -> Agmatine + CO2 in the periplasm. Arginine decarboxylase (EC 4.1.1.19), encoded by G_CUI82617__46__1 [CUI82617.1].
- L-Prolinylglycine + H2O -> Glycine + L-Proline in the cytoplasm. Aminopeptidase (pro-gly), encoded by G_CUJ36144__46__1 [CUJ36144.1] or G_CUJ74319__46__1 [CUJ74319.1].
- H+ + S-Adenosyl-L-methionine -> S-Adenosylmethioninamine + CO2 in the cytoplasm. Adenosylmethionine decarboxylase (EC 4.1.1.50), encoded by G_CUJ70215__46__1 [CUJ70215.1].
- 1,5-Diaminopentane + S-Adenosylmethioninamine -> H+ + 5-Methylthioadenosine + N-3-aminopropyl-1,5-diaminopentane in the cytoplasm. Aminopropylcadaverine synthase (EC 2.5.1.16), encoded by G_CUJ70165__46__1 [CUJ70165.1].

Subsystem: Arginine and proline metabolism